One subsystem of Path2Models BMID000000141504, a genome-scale metabolic model of Francisella tularensis subsp. holarctica (strain OSU18): 29 reactions and 21 genes.
The model assigns no subsystems; reactions are grouped by the KEGG pathway of their KEGG reaction, so a group may be only a fragment of its pathway. Arrows are two-way because the pipeline did not curate directions.

1. L-serine hydro-lyase [adding 1-C-(indol-3-yl)glycerol 3-phosphate; L-tryptophan and glyceraldehyde-3-phosphate-forming], EC 4.2.1.20
   H2O + D-glyceraldehyde 3-phosphate + L-tryptophan zwitterion ⇌ L-serine + (1S,2R)-1-C-(indol-3-yl)glycerol 3-phosphate(2-)  (intracellular)
   Genes: FTH_0092 or FTH_0093

2. (1S,2R)-1-C-(indol-3-yl)glycerol 3-phosphate D-glyceraldehyde-3-phosphate-lyase, EC 4.1.2.8, 4.2.1.20
   indole + D-glyceraldehyde 3-phosphate ⇌ (1S,2R)-1-C-(indol-3-yl)glycerol 3-phosphate(2-)  (intracellular)
   Genes: FTH_0092

3. 1-(2-Carboxyphenylamino)-1-deoxy-D-ribulose-5-phosphate carboxy-lyase(cyclizing), EC 4.1.1.48
   H(+) + 1-(2-carboxylatophenylamino)-1-deoxy-D-ribulose 5-phosphate(3-) ⇌ CO(2) + H2O + (1S,2R)-1-C-(indol-3-yl)glycerol 3-phosphate(2-)  (intracellular)
   Genes: FTH_1875

4. prephenate hydro-lyase (decarboxylating; phenylpyruvate-forming), EC 1.3.1.12, 4.2.1.51, 4.2.1.91
   H(+) + prephenate ⇌ CO(2) + H2O + keto-phenylpyruvate  (intracellular)
   Genes: FTH_0181 or FTH_1301

5. L-arogenate hydro-lyase (decarboxylating; L-phenylalanine-forming), EC 4.2.1.51, 4.2.1.91
   H(+) + L-arogenate(1-) ⇌ CO(2) + H2O + L-phenylalanine  (intracellular)
   Genes: FTH_0181 or FTH_1301

6. Prephenate:NAD+ oxidoreductase(decarboxylating), EC 1.3.1.12, 1.3.1.43, 1.3.1.52
   prephenate + NAD(+) ⇌ NADH(2-) + CO(2) + 3-(4-hydroxyphenyl)pyruvate  (intracellular)
   Genes: FTH_0048

7. L-tyrosine:2-oxoglutarate aminotransferase, EC 2.6.1.1, 2.6.1.5, 2.6.1.57, 2.6.1.9
   2-oxoglutarate + L-tyrosine zwitterion ⇌ 3-(4-hydroxyphenyl)pyruvate + L-glutamate  (intracellular)
   Genes: FTH_0378 or FTH_0783

8. Prephenate:NADP+ oxidoreductase(decarboxylating), EC 1.3.1.13, 1.3.1.43
   CO(2) + 3-(4-hydroxyphenyl)pyruvate + NADPH ⇌ NADP(+) + prephenate  (intracellular)
   Genes: FTH_0048

9. Shikimate:NADP+ 3-oxidoreductase, EC 1.1.1.25, 1.1.1.282
   H(+) + NADPH + 3-Dehydroshikimate ⇌ NADP(+) + shikimate  (intracellular)
   Genes: FTH_0167 or FTH_0479

10. ATP:shikimate 3-phosphotransferase, EC 2.7.1.71
   H(+) + 3-phosphoshikimate + ADP ⇌ ATP + shikimate  (intracellular)
   Genes: FTH_0794

11. Shikimate:pyrroloquinoline-quinone 3-oxidoreductase, EC 1.1.5.8, 1.1.99.25
   3-Dehydroshikimate + pyrroloquinoline quinol(3-) ⇌ pyrroloquinoline quinone + shikimate  (intracellular)
   Genes: FTH_0167 or FTH_0479

12. shikimate:NAD+ 3-oxidoreductase, EC 1.1.1.-, 1.1.1.25, 1.1.1.282
   H(+) + NADH(2-) + 3-Dehydroshikimate ⇌ shikimate + NAD(+)  (intracellular)
   Genes: FTH_0167 or FTH_0479

13. L-phenylalanine:NAD+ oxidoreductase (deaminating), EC 1.4.1.20, 1.4.1.9
   H2O + NAD(+) + L-phenylalanine ⇌ H(+) + NADH(2-) + NH4(+) + keto-phenylpyruvate  (intracellular)
   Genes: FTH_0378 or FTH_0783

14. chorismate pyruvate-lyase (amino-accepting; anthranilate-forming), EC 4.1.3.27
   H(+) + anthranilate + H2O + pyruvate ⇌ NH4(+) + chorismate(2-)  (intracellular)
   Genes: FTH_1236 or FTH_1882 or FTH_1883

15. 5-O-(1-Carboxyvinyl)-3-phosphoshikimate phosphate-lyase (chorismate-forming), EC 4.2.3.5
   chorismate(2-) + phosphate ⇌ 5-O-(1-carboxylatovinyl)-3-phosphonatoshikimate  (intracellular)
   Genes: FTH_0370

16. Phosphoenolpyruvate:3-phosphoshikimate 5-O-(1-carboxyvinyl)-transferase, EC 2.5.1.19
   3-phosphoshikimate + phosphoenolpyruvate ⇌ 5-O-(1-carboxylatovinyl)-3-phosphonatoshikimate + phosphate  (intracellular)
   Genes: FTH_0841

17. Chorismate pyruvate-lyase (amino-accepting), EC 4.1.3.27
   H(+) + anthranilate + pyruvate + L-glutamate ⇌ chorismate(2-) + L-glutamine zwitterion  (intracellular)
   Genes: FTH_1236 or FTH_1882 or FTH_1883

18. Chorismate pyruvatemutase, EC 5.4.99.5
   chorismate(2-) ⇌ prephenate  (intracellular)
   Genes: FTH_0326

19. L-Phenylalanine:oxygen oxidoreductase (deaminating), EC 1.4.3.2
   H2O + dioxygen + L-phenylalanine ⇌ NH4(+) + keto-phenylpyruvate + hydrogen peroxide  (intracellular)
   Genes: FTH_0378 or FTH_0783

20. L-Tyrosine:oxygen oxidoreductase (deaminating), EC 1.4.3.2
   H(+) + H2O + dioxygen + L-tyrosine zwitterion ⇌ H(+) + NH4(+) + 3-(4-hydroxyphenyl)pyruvate + hydrogen peroxide  (intracellular)
   Genes: FTH_0378 or FTH_0783

21. L-tyrosine:pyruvate aminotransferase, EC 2.6.1.58
   pyruvate + L-tyrosine zwitterion ⇌ 3-(4-hydroxyphenyl)pyruvate + L-alanine zwitterion  (intracellular)
   Genes: FTH_0378 or FTH_0783

22. L-phenylalanine:pyruvate aminotransferase, EC 2.6.1.58
   pyruvate + L-phenylalanine ⇌ keto-phenylpyruvate + L-alanine zwitterion  (intracellular)
   Genes: FTH_0378 or FTH_0783

23. L-Phenylalanine:2-oxoglutarate aminotransferase, EC 2.6.1.1, 2.6.1.24, 2.6.1.42, 2.6.1.5, 2.6.1.57, 2.6.1.58, 2.6.1.60, 2.6.1.7, 2.6.1.9
   2-oxoglutarate + L-phenylalanine ⇌ keto-phenylpyruvate + L-glutamate  (intracellular)
   Genes: FTH_0378 or FTH_0783

24. L-serine hydro-lyase (adding indole; L-tryptophan-forming), EC 4.2.1.122, 4.2.1.20
   H2O + L-tryptophan zwitterion ⇌ indole + L-serine  (intracellular)
   Genes: FTH_0093 or FTH_0092

25. Phosphoenolpyruvate:D-erythrose-4-phosphate C-(1-carboxyvinyl)transferase (phosphate hydrolysing, 2-carboxy-2-oxoethyl-forming), EC 2.5.1.54, 4.1.2.15
   H2O + D-erythrose 4-phosphate(2-) + phosphoenolpyruvate ⇌ 7-phospho-2-dehydro-3-deoxy-D-arabino-heptonate + phosphate  (intracellular)
   Genes: FTH_1217

26. 2-Dehydro-3-deoxy-D-arabino-heptonate 7-phosphate phosphate-lyase (cyclyzing), EC 4.2.3.4, 4.6.1.3
   (-)-3-dehydroquinate + phosphate ⇌ 7-phospho-2-dehydro-3-deoxy-D-arabino-heptonate  (intracellular)
   Genes: FTH_0795

27. N-(5-Phospho-D-ribosyl)anthranilate:pyrophosphate phosphoribosyl-transferase, EC 2.4.2.18
   anthranilate + 5-phosphoribosyl diphosphate ⇌ diphosphate(3-) + N-(5-phosphonato-beta-D-ribosyl)anthranilate  (intracellular)
   Genes: FTH_1881

28. N-(5-Phospho-beta-D-ribosyl)anthranilate ketol-isomerase, EC 5.3.1.24
   N-(5-phosphonato-beta-D-ribosyl)anthranilate ⇌ 1-(2-carboxylatophenylamino)-1-deoxy-D-ribulose 5-phosphate(3-)  (intracellular)
   Genes: FTH_1875

29. 3-Dehydroquinate hydro-lyase, EC 4.2.1.10
   H2O + 3-Dehydroshikimate ⇌ (-)-3-dehydroquinate  (intracellular)
   Genes: FTH_1539

Subsystem: Phenylalanine, tyrosine and tryptophan biosynthesis